One subsystem of EMBL GEMs Actinomyces gerencseriae DSM 6844, a genome-scale metabolic model of Actinomyces gerencseriae DSM 6844: 17 reactions and 13 genes.
The model file names no subsystems; reactions are grouped by the subsystem or pathway that their identifiers have in BiGG, VMH, KEGG or MetaCyc, so a group may be only a fragment of its pathway.

1. Homoserine O-succinyltransferase, EC 2.3.1.46
   L-Homoserine + Succinyl-CoA => Coenzyme A + O-Succinyl-L-homoserine  (cytosol)

2. O succinylhomoserine lyase  H2S, EC 2.5.1.-, 2.5.1.48
   Hydrogen sulfide + O-Succinyl-L-homoserine => L-Homocysteine + Succinate  (cytosol)
   Genes: WP_084436586.1

3. Cystathionine beta synthase, EC 4.2.1.22
   L-Homocysteine + L-Serine => L-Cystathionine + H2O  (cytosol)

4. Cystathionine b-lyase, EC 4.4.1.8
   L-Cystathionine + H2O => L-Homocysteine + Ammonium + Pyruvate  (cytosol)
   Genes: WP_026407475.1 or WP_026407588.1 or WP_026407709.1 or WP_084436586.1

5. Homocysteine S-methyltransferase, EC 2.1.1.10
   S-Adenosyl-L-methionine + L-Homocysteine => S-Adenosyl-L-homocysteine + H+ + L-Methionine  (cytosol)
   Genes: WP_034494219.1 or WP_084436820.1

6. S-adenosylhomocysteine nucleosidase, EC 3.2.2.9
   S-Adenosyl-L-homocysteine + H2O => Adenine + S-Ribosyl-L-homocysteine  (cytosol)
   Genes: WP_026408266.1

7. S-ribosylhomocysteine cleavage enzyme, EC 4.4.1.21
   S-Ribosyl-L-homocysteine => 4,5-dihydroxy-2,3-pentanedione + L-Homocysteine  (cytosol)
   Genes: WP_034495260.1

8. 4,5-dihydroxy-2,3-pentanedione cyclization (spontaneous)
   4,5-dihydroxy-2,3-pentanedione => H2O + 4-hydroxy-5-methyl-3(2H)-furanone  (cytosol)
   Genes: none (spontaneous)

9. Methionine synthase, EC 2.1.1.13
   5-Methyltetrahydrofolate + L-Homocysteine => H+ + L-Methionine + 5,6,7,8-Tetrahydrofolate  (cytosol)

10. Methionine adenosyltransferase, EC 2.5.1.6
   ATP + H2O + L-Methionine => S-Adenosyl-L-methionine + Phosphate + Diphosphate  (cytosol)
   Genes: WP_026407149.1

11. Cytosine 5 methyltransferase, EC 2.1.1.37
   S-Adenosyl-L-methionine + Cytosine <=> S-Adenosyl-L-homocysteine + H+ + 5-Methylcytosine  (cytosol)

12. Methionine g lyase, EC 4.4.1.11
   H2O + L-Methionine => 2-Oxobutanoate + Ammonium + Methanethiol  (cytosol)

13. Methionine oxidation (spontaneous)
   Hydrogen peroxide + L-Methionine => H2O + L-Methionine Sulfoxide  (cytosol)
   Genes: none (spontaneous)

14. L-methionine-S-oxide reductase, EC 1.8.4.14
   L-Methionine Sulfoxide + Reduced thioredoxin => H2O + L-Methionine + Oxidized thioredoxin  (cytosol)
   Genes: (WP_026406745.1 and WP_026408221.1) or (WP_026406745.1 and WP_026408533.1)

15. Methionine oxidation 2 (spontaneous)
   Hydrogen peroxide + L-Methionine => H2O + L-methionine-R-sulfoxide  (cytosol)
   Genes: none (spontaneous)

16. L-methionine-R-sulfoxide reductase, EC 1.8.4.14
   L-methionine-R-sulfoxide + Reduced thioredoxin => H2O + L-Methionine + Oxidized thioredoxin  (cytosol)
   Genes: WP_026408348.1

17. O succinylhomoserine lyase  elimination   reversible, EC 4.2.99.9
   H2O + O-Succinyl-L-homoserine => 2-Oxobutanoate + H+ + Ammonium + Succinate  (cytosol)
   Genes: WP_084436586.1

Subsystem: Methionine Metabolism